One subsystem of SRR9220617.asm1 (Gibbons-Lab/2021_microbiome_course_data), a genome-scale metabolic model of an organism or community that the file does not name: 10 reactions and 19 genes.
The model file names no subsystems; reactions are grouped by the subsystem or pathway that their identifiers have in BiGG, VMH, KEGG or MetaCyc, so a group may be only a fragment of its pathway.

- L-Alanine ⇌ D-Alanine in the cytosol. Alanine racemase (EC 5.1.1.1), encoded by k141_105_55 or k141_165_27 or k141_188_47.
- D-Alanine + FAD + H2O → FADH2 + Ammonium + Pyruvate in the cytosol. D-Amino acid dehydrogenase (EC 1.4.99.1), encoded by k141_105_56.
- 2-Oxoglutarate + L-Alanine ⇌ L-Glutamate + Pyruvate in the cytosol. L-alanine transaminase (EC 2.6.1.2), encoded by k141_139_110 or k141_139_185 or k141_98_188.
- 2-Oxoglutarate + L-Aspartate ⇌ L-Glutamate + Oxaloacetate in the cytosol. Aspartate transaminase (EC 2.6.1.1), encoded by k141_139_110 or k141_139_185 or k141_188_48 or k141_212_130 or k141_51_11 or k141_52_128 or k141_98_188.
- L-Asparagine + H2O → L-Aspartate + Ammonium in the periplasm. L-asparaginase (EC 3.5.1.1, 3.5.1.38, 3.5.5.4), encoded by k141_165_18 or k141_51_155.
- L-Asparagine + H2O → L-Aspartate + Ammonium in the cytosol. L-asparaginase (EC 3.5.1.1, 3.5.1.38, 3.5.5.4), encoded by k141_139_41 or k141_165_18 or k141_212_27 or k141_51_155.
- L-Aspartate + ATP + L-Glutamine + H2O → AMP + L-Asparagine + L-Glutamate + H+ + Diphosphate in the cytosol. Asparagine synthase (glutamine-hydrolysing) (EC 6.3.5.4), encoded by k141_139_41 or k141_98_127.
- L-Aspartate + ATP + Ammonium → AMP + L-Asparagine + H+ + Diphosphate in the cytosol. Asparagine synthetase (EC 6.3.1.1, 6.3.5.4), encoded by k141_127_79 or k141_165_18 or k141_98_127.
- L-Aspartate + H2O + O2 → Hydrogen peroxide + Ammonium + Oxaloacetate in the cytosol. L-aspartate oxidase (EC 1.4.3.16, 1.4.3.2), encoded by k141_0_126.
- L-Aspartate → Fumarate + Ammonium in the cytosol. L-aspartase (EC 4.3.1.1), encoded by k141_188_130.

Genes: k141_105_55, k141_165_27, k141_188_47, k141_139_110, k141_139_185, k141_98_188, k141_139_41, k141_165_18, k141_212_27, k141_51_155, k141_98_127, k141_127_79, k141_0_126, k141_188_130, k141_188_48, k141_212_130, k141_51_11, k141_52_128, k141_105_56

Subsystem: Alanine and Aspartate Metabolism